# Phosphatidylethanolamine Biosynthesis PE(18:3(9Z,12Z,15Z)/18:1(9Z)) (SMP0150587)

Organism: Bos taurus
Category: Metabolite Pathway / Metabolic
Propagated by homology from SMP0015352

## Reactions among these elements
1. Ethanolamine + Adenosine triphosphate => O-Phosphoethanolamine + Adenosine diphosphate + Hydrogen Ion; enzyme: Choline/ethanolamine kinase
2. Cytidine triphosphate + O-Phosphoethanolamine => Pyrophosphate + CDP-ethanolamine; enzyme: Ethanolamine-phosphate cytidylyltransferase (PCYT2)
3. CDP-ethanolamine + DG(18:3(9Z,12Z,15Z)/18:1(9Z)/0:0) => Cytidine monophosphate + PE(18:3(9Z,12Z,15Z)/18:1(9Z)); enzyme: Choline/ethanolaminephosphotransferase
4. PC(18:3(9Z,12Z,15Z)/18:1(9Z)) + L-Serine => Choline + PS(18:3(9Z,12Z,15Z)/18:1(9Z)); enzyme: Phosphatidylserine synthase
5. PS(18:3(9Z,12Z,15Z)/18:1(9Z)) => PE(18:3(9Z,12Z,15Z)/18:1(9Z)) + Carbon dioxide; enzyme: Phosphatidylserine decarboxylase

## Proteins
Ethanolamine-phosphate cytidylyltransferase (PCYT2, Q5EA75)

## Metabolites
Adenosine diphosphate; Adenosine triphosphate; Carbon dioxide; CDP-ethanolamine; Choline; Cytidine monophosphate; Cytidine triphosphate; DG(18:3(9Z,12Z,15Z)/18:1(9Z)/0:0); Ethanolamine; Hydrogen Ion; L-Serine; O-Phosphoethanolamine; PC(18:3(9Z,12Z,15Z)/18:1(9Z)); PE(18:3(9Z,12Z,15Z)/18:1(9Z)); Phosphatidylcholine; PS(18:3(9Z,12Z,15Z)/18:1(9Z)); Pyrophosphate

## Description
Phosphatidylethanolamines (PE) are a class of phospholipids that incorporate a phosphoric acid headgroup into a diacylglycerol backbone. They are the second most abundant phospholipid in eukaryotic cell membranes, and contrary to phosphatidylcholine, it is concentrated with phosphatidylserine in the cell membrane's inner leaflet. In Homo sapiens, there exist two phosphatidylethanolamine biosynthesis pathways. In the visualization, all enzymes that are dark green in colour are membrane-localized. The first pathway synthesizes phosphatidylethanolamine from ethanolamine via the Kennedy pathway. First, the cytosol-localized enzyme choline/ethanolamine kinase catalyzes the conversion of choline into phosphocholine. Second, choline-phosphate cytidylyltransferase, localized to the endoplasmic reticulum membrane, catalyzes the conversion of phosphocholine to CDP-choline. Last, choline/ethanolaminephosphotransferase catalyzes phosphatidylcholine biosynthesis from CDP-choline. It requires either magnesium or manganese ions as cofactors. Phosphatidylethanolamine is also synthesized from phosphatidylserine at the mitochondrial inner membrane by phosphatidylserine decarboxylase. Phosphatidylserine, itself, is synthesized using a base-exchange reaction with phosphatidylcholine. This reaction is catalyzed by phosphatidylserine synthase which is located in the endoplasmic reticulum membrane.

## References
PMID 19393038, PMID 16305752, PMID 6859873